A KEGG organism pathway
Organism: Burkholderia thailandensis MSMB121 (Prokaryotes > Bacteria > Betaproteobacteria > Burkholderia) (part 7 of 10)
Derived from the reference map by orthology, which does not show that the pathway is active here.

[Further reactions]
* Ubiquinone + NADH + H+ => Ubiquinol + NAD+. Ubiquinone + NADH + H+ + 4 H+ <=> Ubiquinol + NAD+ + 4 H+ (R11945, EC 7.1.1.2). Catalysed by NADH-quinone oxidoreductase subunit A: BTI_2636; NADH-quinone oxidoreductase subunit B: BTI_2635; NADH-quinone oxidoreductase subunit C: nuoC (BTI_2634); NADH-quinone oxidoreductase subunit D: nuoD (BTI_2633); NADH-quinone oxidoreductase subunit E: nuoE (BTI_2632); NADH-quinone oxidoreductase subunit F: nuoF (BTI_2631); NADH-quinone oxidoreductase subunit G: nuoG (BTI_2630); NADH-quinone oxidoreductase subunit H: BTI_2629; NADH-quinone oxidoreductase subunit I: BTI_2628; NADH-quinone oxidoreductase subunit J: BTI_2627; NADH-quinone oxidoreductase subunit K: BTI_2626; NADH-quinone oxidoreductase subunit L: BTI_2625; NADH-quinone oxidoreductase subunit M: BTI_2624; NADH-quinone oxidoreductase subunit N: BTI_2623.
* D-Ribose 5-phosphate <=> 5-Phospho-alpha-D-ribose 1-diphosphate. ATP + D-Ribose 5-phosphate <=> AMP + 5-Phospho-alpha-D-ribose 1-diphosphate (R01049, EC 2.7.6.1). Catalysed by ribose-phosphate pyrophosphokinase: prs (BTI_3227), prs (BTI_4678).
* Thiosulfate <=> Sulfate. Thiosulfate + 5 H2O + 8 Ferricytochrome c <=> 2 Sulfate + 8 Ferrocytochrome c + 10 H+ (R10151). Catalysed by sulfane dehydrogenase subunit SoxC: BTI_5284; S-disulfanyl-L-cysteine oxidoreductase SoxD: BTI_5283.
* Hydrogen sulfide <=> Sulfur. Hydrogen sulfide + 2 Ferricytochrome c <=> Sulfur + 2 Ferrocytochrome c + 2 H+ (R09499, EC 1.8.2.3). Catalysed by sulfide dehydrogenase [flavocytochrome c] flavoprotein chain: fccB (BTI_5302).
* 2-Oxoadipate <=> Glutaryl-CoA. 2-Oxoadipate + CoA + NAD+ <=> Glutaryl-CoA + CO2 + NADH + H+ (R01933, EC 1.2.1.-). Catalysed by dihydrolipoyl dehydrogenase: lpdA; 2-oxoglutarate dehydrogenase E2 component (dihydrolipoamide succinyltransferase): sucB.
* 3-Dehydroshikimate <=> 3,4-Dihydroxybenzoate. 3-Dehydroshikimate <=> 3,4-Dihydroxybenzoate + H2O (R01627, EC 4.2.1.118). Catalysed by 3-dehydroshikimate dehydratase: BTI_4391.
* Malonyl-[acyl-carrier protein] + Hexadecanoyl-[acp] <=> 3-Oxostearoyl-[acp]. Hexadecanoyl-[acp] + Malonyl-[acyl-carrier protein] <=> 3-Oxostearoyl-[acp] + Acyl-carrier protein + CO2 (R07762, EC 2.3.1.179). Catalysed by 3-oxoacyl-[acyl-carrier-protein] synthase II: fabF, BTI_4282.
* 3-Oxostearoyl-[acp] <=> (3R)-3-Hydroxyoctadecanoyl-[acyl-carrier protein]. 3-Oxostearoyl-[acp] + NADPH + H+ <=> (3R)-3-Hydroxyoctadecanoyl-[acyl-carrier protein] + NADP+ (R07763, EC 1.1.1.100). Catalysed by 3-oxoacyl-[acyl-carrier protein] reductase: fabG, BTI_2682, BTI_2814, BTI_5685.
* (3R)-3-Hydroxyoctadecanoyl-[acyl-carrier protein] <=> (2E)-Octadecenoyl-[acp]. (3R)-3-Hydroxyoctadecanoyl-[acyl-carrier protein] <=> (2E)-Octadecenoyl-[acp] + H2O (R07764, EC 2.3.1.-, 4.2.1.-). Catalysed by 3-hydroxyacyl-[acyl-carrier-protein] dehydratase: fabZ.
* (2E)-Octadecenoyl-[acp] <=> Octadecanoyl-[acyl-carrier protein]. (2E)-Octadecenoyl-[acp] + NADH + H+ <=> Octadecanoyl-[acyl-carrier protein] + NAD+ (R07765, EC 1.3.1.9). Catalysed by enoyl-[acyl-carrier protein] reductase I: fabI.
* Retinol <=> Retinal. Retinol + NAD+ <=> Retinal + NADH + H+ (R02124, EC 1.1.1.1). Catalysed by S-(hydroxymethyl)glutathione dehydrogenase / alcohol dehydrogenase: BTI_3001; alcohol dehydrogenase, propanol-preferring: BTI_5049, BTI_5072.
* CoA <=> Acyl-carrier protein. CoA + Apo-[acyl-carrier protein] <=> Adenosine 3',5'-bisphosphate + Acyl-carrier protein (R01625, EC 2.7.8.7, 2.7.8.-). Catalysed by holo-[acyl-carrier protein] synthase: acpS (BTI_1205); 4'-phosphopantetheinyl transferase: BTI_1289, BTI_4850.
* Acetoacetyl-CoA <=> Acetoacetate. Succinyl-CoA + Acetoacetate <=> Succinate + Acetoacetyl-CoA (R00410, EC 2.8.3.5). Catalysed by 3-oxoacid CoA-transferase subunit A: BTI_2348; 3-oxoacid CoA-transferase subunit B: BTI_2347.
* (S)-3-Hydroxybutanoyl-CoA <=> (R)-3-Hydroxybutanoyl-CoA (R03276, EC 5.1.2.3). Catalysed by 3-hydroxyacyl-CoA dehydrogenase / enoyl-CoA hydratase / 3-hydroxybutyryl-CoA epimerase: BTI_64.
* (R)-3-Hydroxybutanoyl-CoA <=> Poly-beta-hydroxybutyrate. n (R)-3-Hydroxybutanoyl-CoA <=> Poly-beta-hydroxybutyrate + n CoA (R04254, EC 2.3.1.304). Catalysed by poly[(R)-3-hydroxyalkanoate] polymerase subunit PhaC: phbC (BTI_1748), BTI_5039.
* Poly-beta-hydroxybutyrate <=> (R)-3-((R)-3-Hydroxybutanoyloxy)butanoate. Poly-beta-hydroxybutyrate + H2O <=> Poly[(R)-3-hydroxybutanoate]x + (R)-3-((R)-3-Hydroxybutanoyloxy)butanoate (R05118, EC 3.1.1.75). Catalysed by poly(3-hydroxybutyrate) depolymerase: BTI_2440, phaZ (BTI_2730).
* (R)-3-((R)-3-Hydroxybutanoyloxy)butanoate <=> (R)-3-Hydroxybutanoate. (R)-3-((R)-3-Hydroxybutanoyloxy)butanoate + H2O <=> 2 (R)-3-Hydroxybutanoate (R00048, EC 3.1.1.22). Catalysed by hydroxybutyrate-dimer hydrolase: phaZ2 (BTI_884).
* Crotonoyl-CoA <=> Butanoyl-CoA. Butanoyl-CoA + NAD+ <=> Crotonoyl-CoA + NADH + H+ (R01171, EC 1.3.1.44). Catalysed by enoyl-[acyl-carrier protein] reductase / trans-2-enoyl-CoA reductase (NAD+): BTI_2416.
* 3-Oxopropanoate <=> beta-Alanine. L-Alanine + 3-Oxopropanoate <=> Pyruvate + beta-Alanine (R00907, EC 2.6.1.18). Catalysed by beta-alanine--pyruvate transaminase: BTI_5564, BTI_956.
* 3-Oxopropanoate <=> beta-Alanine. beta-Alanine + 2-Oxoglutarate <=> 3-Oxopropanoate + L-Glutamate (R00908, EC 2.6.1.19). Catalysed by 4-aminobutyrate aminotransferase: gabT.
* Propanoyl-CoA <=> Propanoyl phosphate. Propanoyl-CoA + Orthophosphate <=> Propanoyl phosphate + CoA (R00921, EC 2.3.1.8). Catalysed by phosphate acetyltransferase: BTI_5038.
* Propanoyl-CoA <=> 2-Methylacetoacetyl-CoA. Propanoyl-CoA + Acetyl-CoA <=> CoA + 2-Methylacetoacetyl-CoA (R00927, EC 2.3.1.16). Catalysed by acetyl-CoA acyltransferase: BTI_1635, BTI_3138.
* Propanoyl-CoA <=> Enzyme N6-(S-propyldihydrolipoyl)lysine. Propanoyl-CoA + Enzyme N6-(dihydrolipoyl)lysine <=> CoA + Enzyme N6-(S-propyldihydrolipoyl)lysine (R10998, EC 2.3.1.168). Catalysed by 2-oxoisovalerate dehydrogenase E2 component (dihydrolipoyl transacylase): BTI_4612, bkdB.
* 2,5-Dichloro-4-oxohex-2-enedioate <=> 2,5-Dichloro-carboxymethylenebut-2-en-4-olide. 2,5-Dichloro-carboxymethylenebut-2-en-4-olide + H2O <=> 2,5-Dichloro-4-oxohex-2-enedioate (R06835, EC 3.1.1.45). Catalysed by carboxymethylenebutenolidase: BTI_5218.
* L-Glutamate <=> L-Glutamine. L-Glutamine + H2O <=> L-Glutamate + Ammonia (R00256, EC 3.5.1.2, 6.3.5.5). Catalysed by glutaminase: glsA (BTI_5442); carbamoyl-phosphate synthase large subunit: carB; carbamoyl-phosphate synthase small subunit: carA.
* L-Glutamate <=> D-Glutamate (R00260, EC 5.1.1.3). Catalysed by glutamate racemase: murI (BTI_4352).
* 2-Oxoglutarate <=> L-Glutamate. 2 L-Glutamate + NADP+ <=> L-Glutamine + 2-Oxoglutarate + NADPH + H+ (R00114, EC 1.4.1.13). Catalysed by glutamate synthase (NADPH) large chain: BTI_407; glutamate synthase (NADPH) small chain: gltD.
* L-Glutamate <=> (S)-1-Pyrroline-5-carboxylate. (S)-1-Pyrroline-5-carboxylate + NAD+ + 2 H2O <=> L-Glutamate + NADH + H+ (R00707, EC 1.2.1.88). Catalysed by RHH-type transcriptional regulator, proline utilization regulon repressor / proline dehydrogenase / delta 1-pyrroline-5-carboxylate dehydrogenase: BTI_172.
* 2-Oxoglutarate <=> L-Glutamate. L-Glutamate + NAD+ + H2O <=> 2-Oxoglutarate + Ammonia + NADH + H+ (R00243, EC 1.4.1.3). Catalysed by glutamate dehydrogenase (NAD(P)+): BTI_684.
* Glyoxylate <=> 2-Hydroxy-3-oxopropanoate. 2 Glyoxylate <=> 2-Hydroxy-3-oxopropanoate + CO2 (R00013, EC 4.1.1.47). Catalysed by tartronate-semialdehyde synthase: gcl (BTI_1661).
* 2-Hydroxy-3-oxopropanoate <=> 2-Dehydro-3-deoxy-D-glucarate. 2-Hydroxy-3-oxopropanoate + Pyruvate <=> 2-Dehydro-3-deoxy-D-glucarate (R03277, EC 4.1.2.20). Catalysed by 2-dehydro-3-deoxyglucarate aldolase: garL (BTI_3579).
* Glyoxylate <=> Glycolate. Glycolate + NADP+ <=> Glyoxylate + NADPH + H+ (R00465, EC 1.1.1.79). Catalysed by glyoxylate/hydroxypyruvate/2-ketogluconate reductase: BTI_1171, ghrB; glyoxylate/hydroxypyruvate reductase: ghrA.
* L-erythro-4-Hydroxyglutamate <=> L-1-Pyrroline-3-hydroxy-5-carboxylate. L-1-Pyrroline-3-hydroxy-5-carboxylate + NAD+ + 2 H2O <=> L-erythro-4-Hydroxyglutamate + NADH + H+ (R04444, EC 1.2.1.88). Catalysed by RHH-type transcriptional regulator, proline utilization regulon repressor / proline dehydrogenase / delta 1-pyrroline-5-carboxylate dehydrogenase: BTI_172.
* L-erythro-4-Hydroxyglutamate <=> L-1-Pyrroline-3-hydroxy-5-carboxylate. L-1-Pyrroline-3-hydroxy-5-carboxylate + NADP+ + 2 H2O <=> L-erythro-4-Hydroxyglutamate + NADPH + H+ (R04445, EC 1.2.1.88). Catalysed by RHH-type transcriptional regulator, proline utilization regulon repressor / proline dehydrogenase / delta 1-pyrroline-5-carboxylate dehydrogenase: BTI_172.
* L-erythro-4-Hydroxyglutamate <=> L-4-Hydroxyglutamate semialdehyde. L-erythro-4-Hydroxyglutamate + NADH + H+ <=> L-4-Hydroxyglutamate semialdehyde + NAD+ + H2O (R05051, EC 1.2.1.88). Catalysed by RHH-type transcriptional regulator, proline utilization regulon repressor / proline dehydrogenase / delta 1-pyrroline-5-carboxylate dehydrogenase: BTI_172.
* (4R)-4-Hydroxy-2-oxoglutarate <=> L-erythro-4-Hydroxyglutamate. D-Aspartate + (4R)-4-Hydroxy-2-oxoglutarate <=> Oxaloacetate + L-erythro-4-Hydroxyglutamate (R05053, EC 2.6.1.21). Catalysed by D-alanine transaminase: BTI_3325.
* Glyoxylate <=> Glycolate. Glycolate + Acceptor <=> Glyoxylate + Reduced acceptor (R00476, EC 1.1.99.14). Catalysed by glycolate dehydrogenase FAD-linked subunit: BTI_765; glycolate dehydrogenase FAD-binding subunit: BTI_764; glycolate dehydrogenase iron-sulfur subunit: BTI_763.
* Pyridoxine <=> Pyridoxine phosphate. ATP + Pyridoxine <=> ADP + Pyridoxine phosphate (R01909, EC 2.7.1.35). Catalysed by pyridoxine kinase: BTI_1231.
* Pyridoxine <=> Pyridoxine phosphate. Pyridoxine + Orthophosphate <=> Pyridoxine phosphate + H2O (R01911, EC 3.1.3.74). Catalysed by sugar-phosphatase / pyridoxal phosphatase: yigL (BTI_241).
* Hydroxypyruvate <=> 2-Hydroxy-3-oxopropanoate (R01394, EC 5.3.1.22). Catalysed by hydroxypyruvate isomerase: hyi (BTI_1660).
* Glycine <=> L-2-Amino-3-oxobutanoic acid. Acetyl-CoA + Glycine <=> CoA + L-2-Amino-3-oxobutanoic acid (R00371, EC 2.3.1.29). Catalysed by glycine C-acetyltransferase: kbl (BTI_4753).
* Glycine <=> L-Threonine. L-Threonine <=> Glycine + Acetaldehyde (R00751, EC 4.1.2.48). Catalysed by threonine aldolase: BTI_2219, ltaE (BTI_4489).
* L-Threonine <=> L-2-Amino-3-oxobutanoic acid. L-Threonine + NAD+ <=> L-2-Amino-3-oxobutanoic acid + NADH + H+ (R01465, EC 1.1.1.103). Catalysed by threonine 3-dehydrogenase: tdh (BTI_4752).
* Ammonia <=> Carbamoyl phosphate. ATP + Ammonia + HCO3- <=> ADP + Carbamoyl phosphate + H2O (R00150, EC 2.7.2.2). Catalysed by carbamate kinase: arcC (BTI_2020).
* Pyruvate <=> (S)-Lactate. (S)-Lactate + 2 Ferricytochrome c <=> Pyruvate + 2 Ferrocytochrome c + 2 H+ (R00196, EC 1.1.2.3). Catalysed by L-lactate dehydrogenase (cytochrome): BTI_4039, BTI_4609.
* Acetate <=> Acetyl adenylate. ATP + Acetate <=> Diphosphate + Acetyl adenylate (R00316, EC 6.2.1.1). Catalysed by acetyl-CoA synthetase: BTI_2454, acs, BTI_5431.
* Acetyl adenylate <=> Acetyl-CoA. Acetyl adenylate + CoA <=> AMP + Acetyl-CoA (R00236, EC 6.2.1.1). Catalysed by acetyl-CoA synthetase: BTI_2454, acs, BTI_5431.
* Acetaldehyde <=> Acetate. Acetaldehyde + NAD+ + H2O <=> Acetate + NADH + H+ (R00710, EC 1.2.1.3). Catalysed by aldehyde dehydrogenase (NAD+): BTI_1765, BTI_2813.
* Acetaldehyde <=> Acetate. Acetaldehyde + NADP+ + H2O <=> Acetate + NADPH + H+ (R00711, EC 1.2.1.-). Catalysed by aldehyde dehydrogenase: acoD (BTI_195).
* Phosphonoacetaldehyde <=> Phosphonoacetate. Phosphonoacetaldehyde + NAD+ + H2O <=> Phosphonoacetate + NADH + H+ (R04251, EC 1.2.1.-). Catalysed by phosphonoacetaldehyde dehydrogenase: phnY (BTI_4381).
* Phosphonoacetate <=> Acetate. Phosphonoacetate + H2O <=> Acetate + Orthophosphate (R00318, EC 3.11.1.2). Catalysed by phosphonoacetate hydrolase: phnA (BTI_4382).
* Methylphosphonate <=> alpha-D-Ribose 1-methylphosphonate 5-triphosphate. ATP + Methylphosphonate <=> alpha-D-Ribose 1-methylphosphonate 5-triphosphate + Adenine (R10185, EC 2.7.8.37). Catalysed by alpha-D-ribose 1-methylphosphonate 5-triphosphate synthase subunit PhnL: phnL (BTI_756); alpha-D-ribose 1-methylphosphonate 5-triphosphate synthase subunit PhnI: BTI_753; alpha-D-ribose 1-methylphosphonate 5-triphosphate synthase subunit PhnH: phnH (BTI_752); alpha-D-ribose 1-methylphosphonate 5-triphosphate synthase subunit PhnG: phnG (BTI_751).
* alpha-D-Ribose 1-methylphosphonate 5-triphosphate <=> alpha-D-Ribose 1-methylphosphonate 5-phosphate. alpha-D-Ribose 1-methylphosphonate 5-triphosphate + H2O <=> alpha-D-Ribose 1-methylphosphonate 5-phosphate + Diphosphate (R10186, EC 3.6.1.63). Catalysed by alpha-D-ribose 1-methylphosphonate 5-triphosphate diphosphatase: phnM (BTI_757).
* alpha-D-Ribose 1-methylphosphonate 5-phosphate <=> alpha-D-Ribose 1,2-cyclic phosphate 5-phosphate. alpha-D-Ribose 1-methylphosphonate 5-phosphate + S-Adenosyl-L-methionine + Reduced acceptor <=> alpha-D-Ribose 1,2-cyclic phosphate 5-phosphate + Methane + L-Methionine + 5'-Deoxyadenosine + Acceptor (R10204, EC 4.7.1.1). Catalysed by alpha-D-ribose 1-methylphosphonate 5-phosphate C-P lyase: phnJ (BTI_754).
* D-Ribose 1,5-bisphosphate <=> 5-Phospho-alpha-D-ribose 1-diphosphate. D-Ribose 1,5-bisphosphate + ATP <=> 5-Phospho-alpha-D-ribose 1-diphosphate + ADP (R06836, EC 2.7.4.23). Catalysed by ribose 1,5-bisphosphokinase: phnN (BTI_748).
* Pyruvate <=> (R)-Lactate. (R)-Lactate + 2 Ferricytochrome c <=> Pyruvate + 2 Ferrocytochrome c + 2 H+ (R00197, EC 1.1.2.4). Catalysed by D-lactate dehydrogenase (cytochrome): BTI_3821, BTI_766.
* Acetyl phosphate <=> Acetate. Acetyl phosphate + H2O <=> Acetate + Orthophosphate (R00317, EC 3.6.1.7). Catalysed by acylphosphatase: acyP (BTI_4583).
* Pyruvate <=> Acetyl-CoA. Pyruvate + CoA + NAD+ <=> Acetyl-CoA + CO2 + NADH + H+ (R00209, EC 1.2.1.104). Catalysed by pyruvate dehydrogenase E1 component: aceE (BTI_1334), aceE (BTI_4222); dihydrolipoyl dehydrogenase: lpdA; pyruvate dehydrogenase E2 component (dihydrolipoyllysine-residue acetyltransferase): BTI_1336, acoC (BTI_1704).
* Pyruvate <=> (R)-Lactate. (R)-Lactate + NAD+ <=> Pyruvate + NADH + H+ (R00704, EC 1.1.1.28). Catalysed by D-lactate dehydrogenase: BTI_870.
* Pyruvate <=> L-Cysteine. L-Cysteine + H2O <=> Hydrogen sulfide + Pyruvate + Ammonia (R00782, EC 4.4.1.13). Catalysed by cysteine-S-conjugate beta-lyase: metC.
* L-Cystine <=> Thiocysteine. L-Cystine + H2O <=> Pyruvate + Ammonia + Thiocysteine (R02408, EC 4.4.1.13). Catalysed by cysteine-S-conjugate beta-lyase: metC.
* Pyruvate <=> D-Alanine. D-Alanine + 2-Oxoglutarate <=> Pyruvate + D-Glutamate (R01148, EC 2.6.1.21). Catalysed by D-alanine transaminase: BTI_3325.
* D-Alanine <=> D-Alanyl-D-alanine. ATP + 2 D-Alanine <=> ADP + Orthophosphate + D-Alanyl-D-alanine (R01150, EC 6.3.2.4). Catalysed by D-alanine-D-alanine ligase: BTI_583.
* Pyruvate <=> D-Alanine. D-Amino acid + Pyruvate <=> 2-Oxo acid + D-Alanine (R01344, EC 2.6.1.21). Catalysed by D-alanine transaminase: BTI_3325.
* Pyruvate <=> Mercaptopyruvate. Mercaptopyruvate + Thioredoxin <=> Hydrogen sulfide + Pyruvate + Thioredoxin disulfide (R03105, EC 2.8.1.2). Catalysed by thiosulfate/3-mercaptopyruvate sulfurtransferase: BTI_5219.
* L-Cysteine + [Enzyme]-cysteine <=> [Enzyme]-S-sulfanylcysteine. [Enzyme]-cysteine + L-Cysteine <=> [Enzyme]-S-sulfanylcysteine + L-Alanine (R07460, EC 2.8.1.7). Catalysed by cysteine desulfurase: iscS (BTI_1346).
* Phosphoenolpyruvate <=> Pyruvate. Nucleoside triphosphate + Pyruvate <=> NDP + Phosphoenolpyruvate (R02320, EC 2.7.1.40). Catalysed by pyruvate kinase: pyk.
* Oxaloacetate <=> L-Aspartate. L-Aspartate + H2O + Oxygen <=> Oxaloacetate + Ammonia + Hydrogen peroxide (R00357, EC 1.4.3.16). Catalysed by L-aspartate oxidase: nadB.
* 2-Oxoglutarate <=> Succinyl-CoA. 2-Oxoglutarate + CoA + NAD+ <=> Succinyl-CoA + CO2 + NADH + H+ (R08549, EC 1.2.1.105). Catalysed by 2-oxoglutarate dehydrogenase E1 component: sucA; dihydrolipoyl dehydrogenase: lpdA; 2-oxoglutarate dehydrogenase E2 component (dihydrolipoamide succinyltransferase): sucB.
* D-Glutamate <=> D-Glutamine. D-Glutamine + H2O <=> D-Glutamate + Ammonia (R01579, EC 3.5.1.2). Catalysed by glutaminase: glsA.
* (3S)-Citramalyl-CoA <=> Itaconyl-CoA. (3S)-Citramalyl-CoA <=> Itaconyl-CoA + H2O (R02491, EC 4.2.1.56). Catalysed by itaconyl-CoA hydratase: BTI_4119.
* (3S)-Citramalyl-CoA <=> (S)-2-Methylmalate. Succinyl-CoA + (S)-2-Methylmalate <=> Succinate + (3S)-Citramalyl-CoA (R03154, EC 2.8.3.22). Catalysed by itaconate CoA-transferase: BTI_2434.
* trans,trans-Farnesyl diphosphate <=> Squalene. 2 trans,trans-Farnesyl diphosphate + NADPH + H+ <=> Squalene + 2 Diphosphate + NADP+ (R06223, EC 2.5.1.21). Catalysed by farnesyl-diphosphate farnesyltransferase: BTI_4497.
* Long-chain acyl-[acyl-carrier protein] <=> 5'-Methylthioadenosine. Acyl-[acyl-carrier protein] + S-Adenosyl-L-methionine <=> Acyl-carrier protein + 5'-Methylthioadenosine + N-Acyl-L-homoserine lactone (R08940, EC 2.3.1.184). Catalysed by acyl homoserine lactone synthase: BTI_5704; acyl homoserine lactone synthase: BTI_4049.
* 5'-S-Methyl-5'-thioinosine <=> S-Methyl-5-thio-D-ribose 1-phosphate. 5'-S-Methyl-5'-thioinosine + Orthophosphate <=> Hypoxanthine + S-Methyl-5-thio-D-ribose 1-phosphate (R09668, EC 2.4.2.44). Catalysed by 5'-methylthioinosine phosphorylase: BTI_4930.
* Succinate semialdehyde <=> 2,4-Dihydroxyhept-2-enedioate. Succinate semialdehyde + Pyruvate <=> 2,4-Dihydroxyhept-2-enedioate (R01647, EC 4.1.2.52). Catalysed by 4-hydroxy-2-oxoheptanedioate aldolase: hpaI (BTI_5507).
* 4-Hydroxybutanoic acid <=> Succinate semialdehyde. 4-Hydroxybutanoic acid + NAD+ <=> Succinate semialdehyde + NADH + H+ (R01644, EC 1.1.1.61). Catalysed by 4-hydroxybutyrate dehydrogenase: BTI_2398.
* 2-Methylpropanoyl-CoA <=> 2-Methylprop-2-enoyl-CoA. 2-Methylpropanoyl-CoA + Acceptor <=> 2-Methylprop-2-enoyl-CoA + Reduced acceptor (R02661, EC 1.3.8.7). Catalysed by acyl-CoA dehydrogenase: BTI_2433, BTI_2614, BTI_3174, BTI_4957, BTI_4971, BTI_5136.
* 2-Methylprop-2-enoyl-CoA <=> (S)-3-Hydroxyisobutyryl-CoA. 2-Methylprop-2-enoyl-CoA + H2O <=> (S)-3-Hydroxyisobutyryl-CoA (R04224, EC 4.2.1.17). Catalysed by enoyl-CoA hydratase: BTI_561; 3-hydroxyacyl-CoA dehydrogenase / enoyl-CoA hydratase / 3-hydroxybutyryl-CoA epimerase: BTI_64.
* (S)-3-Hydroxyisobutyrate <=> (S)-Methylmalonate semialdehyde. (S)-3-Hydroxyisobutyrate + NAD+ <=> (S)-Methylmalonate semialdehyde + NADH + H+ (R05066, EC 1.1.1.31). Catalysed by 3-hydroxyisobutyrate dehydrogenase: BTI_4852, mmsB (BTI_5433).
* (S)-Methylmalonate semialdehyde <=> Propanoyl-CoA. (S)-Methylmalonate semialdehyde + CoA + NAD+ <=> Propanoyl-CoA + CO2 + NADH + H+ (R00935, EC 1.2.1.27). Catalysed by malonate-semialdehyde dehydrogenase (acetylating) / methylmalonate-semialdehyde dehydrogenase: mmsA.
* (S)-Methylmalonate semialdehyde <=> Methylmalonate. (S)-Methylmalonate semialdehyde + NAD+ + H2O <=> Methylmalonate + NADH + H+ (R03869, EC 1.2.1.3). Catalysed by aldehyde dehydrogenase (NAD+): BTI_1765, BTI_2813.
* (S)-Methylmalonate semialdehyde <=> L-3-Aminoisobutanoate. L-Alanine + (S)-Methylmalonate semialdehyde <=> Pyruvate + L-3-Aminoisobutanoate (R04187, EC 2.6.1.18). Catalysed by beta-alanine--pyruvate transaminase: BTI_5564, BTI_956.
* 2-Methylpropanoyl-CoA <=> [Dihydrolipoyllysine-residue (2-methylpropanoyl)transferase] S-(2-methylpropanoyl)dihydrolipoyllysine. 2-Methylpropanoyl-CoA + Enzyme N6-(dihydrolipoyl)lysine <=> CoA + [Dihydrolipoyllysine-residue (2-methylpropanoyl)transferase] S-(2-methylpropanoyl)dihydrolipoyllysine (R02662, EC 2.3.1.168). Catalysed by 2-oxoisovalerate dehydrogenase E2 component (dihydrolipoyl transacylase): BTI_4612, bkdB.
* D-Phenylalanine <=> Phenylpyruvate. D-Phenylalanine + H2O + Quinone <=> Phenylpyruvate + Ammonia + Hydroquinone (R01374, EC 1.4.5.1). Catalysed by D-amino-acid dehydrogenase: BTI_1128, BTI_412, BTI_4638.
* Phenylpyruvate <=> 2-Hydroxyphenylacetate. Phenylpyruvate + Oxygen <=> 2-Hydroxyphenylacetate + CO2 (R01372, EC 1.13.11.27). Catalysed by 4-hydroxyphenylpyruvate dioxygenase: hppD, BTI_3674.
* D-Phenylalanine <=> Phenylpyruvate. D-Phenylalanine + 2-Oxoglutarate <=> Phenylpyruvate + D-Glutamate (R01582, EC 2.6.1.21). Catalysed by D-alanine transaminase: BTI_3325.
* L-Phenylalanine <=> Phenylpyruvate. L-Phenylalanine + H2O + NAD+ <=> Phenylpyruvate + Ammonia + NADH + H+ (R00688, EC 1.4.1.20). Catalysed by phenylalanine dehydrogenase: BTI_5242.
* 2-Phenylacetamide <=> Phenylacetic acid. 2-Phenylacetamide + H2O <=> Phenylacetic acid + Ammonia (R02540, EC 3.5.1.4). Catalysed by amidase: BTI_2665, BTI_268, BTI_4132, BTI_5730, BTI_5736.
* Phenylacetic acid <=> Phenylacetaldehyde. Phenylacetaldehyde + NAD+ + H2O <=> Phenylacetic acid + NADH + H+ (R02536, EC 1.2.1.39). Catalysed by phenylacetaldehyde dehydrogenase: feaB (BTI_5687), BTI_76.
* 3-Fumarylpyruvate <=> Fumarate + Pyruvate. 3-Fumarylpyruvate + H2O <=> Fumarate + Pyruvate (R01085, EC 3.7.1.20). Catalysed by fumarylpyruvate hydrolase: BTI_5829.
* L-Phenylalanine <=> 2-Phenylacetamide. L-Phenylalanine + Oxygen <=> 2-Phenylacetamide + CO2 (R00698, EC 1.11.1.21). Catalysed by catalase-peroxidase: katG (BTI_744).
* L-Phenylalanine <=> L-Tyrosine. Tetrahydrobiopterin + L-Phenylalanine + Oxygen <=> Dihydrobiopterin + L-Tyrosine + H2O (R01795, EC 1.14.16.1). Catalysed by phenylalanine-4-hydroxylase: phhA (BTI_135).
* L-Tyrosine + 3,4-Dihydroxy-L-phenylalanine <=> Dopaquinone. 3,4-Dihydroxy-L-phenylalanine + L-Tyrosine + Oxygen <=> Dopaquinone + 3,4-Dihydroxy-L-phenylalanine + H2O (R02078, EC 1.14.18.1). Catalysed by tyrosinase: BTI_3837.
* L-Tyrosine <=> 3-(4-Hydroxyphenyl)pyruvate. L-Tyrosine + H2O + NAD+ <=> 3-(4-Hydroxyphenyl)pyruvate + Ammonia + NADH + H+ (R09830, EC 1.4.1.20). Catalysed by phenylalanine dehydrogenase: BTI_5242.
* 4-Hydroxyphenylacetaldehyde <=> 4-Hydroxyphenylacetate. 4-Hydroxyphenylacetaldehyde + NAD+ + H2O <=> 4-Hydroxyphenylacetate + NADH + H+ (R02695, EC 1.2.1.39). Catalysed by phenylacetaldehyde dehydrogenase: feaB, BTI_76.
* Mandelonitrile <=> Prunasin. Prunasin + H2O <=> Mandelonitrile + D-Glucose (R02558, EC 3.2.1.21). Catalysed by beta-glucosidase: BTI_2809, BTI_4130.
* Prunasin <=> Amygdalin. Prunasin + D-Glucose <=> Amygdalin + H2O (R02985, EC 3.2.1.21). Catalysed by beta-glucosidase: BTI_2809, BTI_4130.
* Quercetin <=> Isoquercitrin. Isoquercitrin + H2O <=> Quercetin + beta-D-Glucose (R13065, EC 3.2.1.21). Catalysed by beta-glucosidase: BTI_2809, BTI_4130.
* Ferulate <=> Feruloyl-CoA. Ferulate + CoA + ATP <=> Feruloyl-CoA + Products of ATP breakdown (R05744, EC 6.2.1.34). Catalysed by trans-feruloyl-CoA synthase: BTI_174.
* 4-Coumaryl alcohol <=> p-Hydroxyphenyl lignin (R04007, EC 1.11.1.21). Catalysed by catalase-peroxidase: katG.
* Coniferyl alcohol <=> Guaiacyl lignin (R02596, EC 1.11.1.21). Catalysed by catalase-peroxidase: katG.
* Sinapyl alcohol <=> Syringyl lignin (R03919, EC 1.11.1.21). Catalysed by catalase-peroxidase: katG.
* Itaconate <=> Itaconyl-CoA. ATP + Itaconate + CoA <=> ADP + Orthophosphate + Itaconyl-CoA (R02404, EC 6.2.1.5). Catalysed by succinyl-CoA synthetase alpha subunit: sucD; succinyl-CoA synthetase beta subunit: sucC.
* Itaconate <=> Itaconyl-CoA. Succinyl-CoA + Itaconate <=> Succinate + Itaconyl-CoA (R02407, EC 2.8.3.-). Catalysed by itaconate CoA-transferase: BTI_2434.
* Glycerone phosphate <=> Methylglyoxal. Glycerone phosphate <=> Methylglyoxal + Orthophosphate (R01016, EC 4.2.3.3). Catalysed by methylglyoxal synthase: mgsA (BTI_2681).
* 2-Deoxy-5-keto-D-gluconic acid 6-phosphate <=> 2-Deoxy-5-keto-D-gluconic acid. 2-Deoxy-5-keto-D-gluconic acid + ATP <=> 2-Deoxy-5-keto-D-gluconic acid 6-phosphate + ADP (R05661, EC 2.7.1.92). Catalysed by 5-dehydro-2-deoxygluconokinase: BTI_2390.
* D-Ribulose 5-phosphate <=> D-Ribulose. ATP + D-Ribulose <=> ADP + D-Ribulose 5-phosphate (R01526, EC 2.7.1.16). Catalysed by ribulokinase: BTI_2072.
* GTP <=> Guanosine 3'-diphosphate 5'-triphosphate. ATP + GTP <=> AMP + Guanosine 3'-diphosphate 5'-triphosphate (R00429, EC 2.7.6.5). Catalysed by GTP pyrophosphokinase: BTI_2344; GTP diphosphokinase / guanosine-3',5'-bis(diphosphate) 3'-diphosphatase: BTI_1046.
* Guanosine 3'-diphosphate 5'-triphosphate <=> Guanosine 3',5'-bis(diphosphate). Guanosine 3'-diphosphate 5'-triphosphate + H2O <=> Guanosine 3',5'-bis(diphosphate) + Orthophosphate (R03409, EC 3.6.1.11, 3.6.1.40). Catalysed by exopolyphosphatase / guanosine-5'-triphosphate,3'-diphosphate pyrophosphatase: BTI_2466.
* Guanosine 3',5'-bis(diphosphate) <=> GDP. Guanosine 3',5'-bis(diphosphate) + H2O <=> GDP + Diphosphate (R00336, EC 3.1.7.2). Catalysed by GTP diphosphokinase / guanosine-3',5'-bis(diphosphate) 3'-diphosphatase: BTI_1046.
* GDP <=> GTP. GTP + Pyruvate <=> GDP + Phosphoenolpyruvate (R00430, EC 2.7.1.40). Catalysed by pyruvate kinase: pyk.
* Guanine <=> GMP. GMP + Diphosphate <=> Guanine + 5-Phospho-alpha-D-ribose 1-diphosphate (R01229, EC 2.4.2.8). Catalysed by hypoxanthine phosphoribosyltransferase: BTI_611.
* Xanthine <=> Xanthosine 5'-phosphate. Xanthosine 5'-phosphate + Diphosphate <=> Xanthine + 5-Phospho-alpha-D-ribose 1-diphosphate (R02142, EC 2.4.2.8). Catalysed by hypoxanthine phosphoribosyltransferase: BTI_611.
* Xanthosine 5'-phosphate <=> Xanthosine. Xanthosine 5'-phosphate + H2O <=> Xanthosine + Orthophosphate (R02719, EC 3.1.3.5). Catalysed by 5'/3'-nucleotidase: surE.
* dGTP <=> dGMP. dGTP + H2O <=> dGMP + Diphosphate (R01855, EC 3.6.1.-). Catalysed by XTP/dITP diphosphohydrolase: rdgB (BTI_1041).
* dGTP <=> Deoxyguanosine. dGTP + H2O <=> Deoxyguanosine + Triphosphate (R01856, EC 3.1.5.1). Catalysed by dGTPase: dgt (BTI_399).
* Deoxyguanosine <=> dGMP. dGMP + H2O <=> Deoxyguanosine + Orthophosphate (R01968, EC 3.1.3.5, 3.1.3.89). Catalysed by 5'/3'-nucleotidase: surE; 5'-nucleotidase: BTI_1586.
* GTP <=> dGTP. GTP + Formate <=> dGTP + CO2 + H2O (R11633, EC 1.1.98.6). Catalysed by ribonucleoside-triphosphate reductase (formate): nrdD (BTI_1279).
* Dihydrofolate <=> Folate. Dihydrofolate + NAD+ <=> Folate + NADH + H+ (R02235, EC 1.5.1.3). Catalysed by dihydrofolate reductase: BTI_1147.
* Folate <=> Tetrahydrofolate. Tetrahydrofolate + 2 NAD+ <=> Folate + 2 NADH + 2 H+ (R00937, EC 1.5.1.3). Catalysed by dihydrofolate reductase: BTI_1147.
* Tetrahydrofolate <=> 10-Formyltetrahydrofolate. 10-Formyltetrahydrofolate + H2O <=> Formate + Tetrahydrofolate (R00944, EC 3.5.1.10). Catalysed by formyltetrahydrofolate deformylase: purU (BTI_3204), purU (BTI_5387).
* Folinic acid <=> 5,10-Methenyltetrahydrofolate. ATP + Folinic acid + H+ <=> ADP + Orthophosphate + 5,10-Methenyltetrahydrofolate (R02301, EC 6.3.3.2). Catalysed by 5-formyltetrahydrofolate cyclo-ligase: BTI_3481.
* Tetrahydrofolate <=> 10-Formyltetrahydrofolate. L-Methionyl-tRNA + 10-Formyltetrahydrofolate <=> Tetrahydrofolate + N-Formylmethionyl-tRNA (R03940, EC 2.1.2.9). Catalysed by methionyl-tRNA formyltransferase: BTI_1679, fmt (BTI_3590).
* Tetrahydrofolate <=> 5,10-Methenyltetrahydrofolate. 5'-Phosphoribosylglycinamide + 5,10-Methenyltetrahydrofolate + H2O <=> 5'-Phosphoribosyl-N-formylglycinamide + Tetrahydrofolate (R04326, EC 2.1.2.2). Catalysed by phosphoribosylglycinamide formyltransferase 1: purN.
* Folate <=> Tetrahydrofolate. Tetrahydrofolate + 2 NADP+ <=> Folate + 2 NADPH + 2 H+ (R00940, EC 1.5.1.3). Catalysed by dihydrofolate reductase: BTI_1147.
* Dihydrofolate <=> Folate. Dihydrofolate + NADP+ <=> Folate + NADPH + H+ (R02236, EC 1.5.1.3). Catalysed by dihydrofolate reductase: BTI_1147.
* L-Methionine <=> Methanethiol. O-Acetyl-L-homoserine + Methanethiol <=> L-Methionine + Acetate (R00651, EC 2.5.1.49). Catalysed by O-acetylhomoserine (thiol)-lyase: BTI_4542.
* Thiosulfate <=> Sulfite. Thiosulfate + Cyanide ion <=> Sulfite + Thiocyanate (R01931, EC 2.8.1.1). Catalysed by thiosulfate/3-mercaptopyruvate sulfurtransferase: BTI_5219.
* P1,P4-Bis(5'-adenosyl)tetraphosphate <=> ADP. P1,P4-Bis(5'-adenosyl)tetraphosphate + H2O <=> 2 ADP (R00125, EC 3.6.1.41). Catalysed by bis(5'-nucleosyl)-tetraphosphatase (symmetrical): apaH (BTI_914).
* AMP <=> Adenine. AMP + H2O <=> Adenine + D-Ribose 5-phosphate (R00182, EC 3.2.2.4). Catalysed by AMP nucleosidase: amn (BTI_5212).
* AMP <=> Adenosine. ATP + Adenosine <=> ADP + AMP (R00185, EC 2.7.1.20). Catalysed by adenosine kinase: BTI_620.

The pathway described above: Metabolic pathways - Burkholderia thailandensis MSMB121
KEGG pathway btd01100
